Pathway: Phenylalanine, tyrosine and tryptophan biosynthesis - Alteromonas sp. RW2A1
KEGG pathway altr00400
Organism: Alteromonas sp. RW2A1 (Prokaryotes > Bacteria > other Gammaproteobacteria > Alteromonas)
The steps and any description are KEGG's general ones. This genome's genes are matched to them by orthology.
Class: Metabolism > Amino acid metabolism

[Shikimate pathway, phosphoenolpyruvate + erythrose-4P => chorismate (module M00022, complete in this genome)]
1) Phosphoenolpyruvate + D-Erythrose 4-phosphate => 2-Dehydro-3-deoxy-D-arabino-heptonate 7-phosphate. Phosphoenolpyruvate + D-Erythrose 4-phosphate + H2O <=> 2-Dehydro-3-deoxy-D-arabino-heptonate 7-phosphate + Orthophosphate (R01826, EC 2.5.1.54). Catalysed by 3-deoxy-7-phosphoheptulonate synthase: BM528_07855, BM528_08285.
2) 2-Dehydro-3-deoxy-D-arabino-heptonate 7-phosphate => 3-Dehydroquinate. 2-Dehydro-3-deoxy-D-arabino-heptonate 7-phosphate <=> 3-Dehydroquinate + Orthophosphate (R03083, EC 4.2.3.4). Catalysed by 3-dehydroquinate synthase: BM528_02105.
3) 3-Dehydroquinate <=> 3-Dehydroshikimate. 3-Dehydroquinate <=> 3-Dehydroshikimate + H2O (R03084, EC 4.2.1.10). Catalysed by 3-dehydroquinate dehydratase II: BM528_17205.
4) 3-Dehydroshikimate <=> Shikimate. Shikimate + NADP+ <=> 3-Dehydroshikimate + NADPH + H+ (R02413, EC 1.1.1.25). Catalysed by shikimate dehydrogenase: BM528_00165.
5) Shikimate => Shikimate 3-phosphate. ATP + Shikimate <=> ADP + Shikimate 3-phosphate (R02412, EC 2.7.1.71). Catalysed by shikimate kinase: BM528_02110.
6) Shikimate 3-phosphate <=> 5-O-(1-Carboxyvinyl)-3-phosphoshikimate. Phosphoenolpyruvate + Shikimate 3-phosphate <=> Orthophosphate + 5-O-(1-Carboxyvinyl)-3-phosphoshikimate (R03460, EC 2.5.1.19). Catalysed by 3-phosphoshikimate 1-carboxyvinyltransferase: BM528_05390.
7) 5-O-(1-Carboxyvinyl)-3-phosphoshikimate => Chorismate. 5-O-(1-Carboxyvinyl)-3-phosphoshikimate <=> Chorismate + Orthophosphate (R01714, EC 4.2.3.5). Catalysed by chorismate synthase: BM528_08695.

[Tryptophan biosynthesis, chorismate => tryptophan (module M00023, complete in this genome)]
1) Chorismate => Anthranilate. Chorismate + Ammonia <=> Anthranilate + Pyruvate + H2O (R00985, EC 4.1.3.27). Catalysed by anthranilate synthase component I: BM528_07640; anthranilate synthase component II: BM528_02065, BM528_07645. Alternatively: Chorismate + L-Glutamine <=> Anthranilate + Pyruvate + L-Glutamate (R00986, EC 4.1.3.27). Catalysed by anthranilate synthase component I: BM528_07640; anthranilate synthase component II: BM528_02065, BM528_07645.
2) Anthranilate <=> N-(5-Phospho-D-ribosyl)anthranilate. N-(5-Phospho-D-ribosyl)anthranilate + Diphosphate <=> Anthranilate + 5-Phospho-alpha-D-ribose 1-diphosphate (R01073, EC 2.4.2.18). Catalysed by anthranilate phosphoribosyltransferase: BM528_07650.
3) N-(5-Phospho-D-ribosyl)anthranilate <=> 1-(2-Carboxyphenylamino)-1-deoxy-D-ribulose 5-phosphate (R03509, EC 5.3.1.24). Catalysed by indole-3-glycerol phosphate synthase / phosphoribosylanthranilate isomerase: BM528_07655.
4) 1-(2-Carboxyphenylamino)-1-deoxy-D-ribulose 5-phosphate <=> Indoleglycerol phosphate. 1-(2-Carboxyphenylamino)-1-deoxy-D-ribulose 5-phosphate <=> Indoleglycerol phosphate + CO2 + H2O (R03508, EC 4.1.1.48). Catalysed by indole-3-glycerol phosphate synthase / phosphoribosylanthranilate isomerase: BM528_07655.
5) Indoleglycerol phosphate <=> L-Tryptophan. L-Serine + Indoleglycerol phosphate <=> L-Tryptophan + D-Glyceraldehyde 3-phosphate + H2O (R02722, EC 4.2.1.20). Catalysed by tryptophan synthase alpha chain: BM528_07665; tryptophan synthase beta chain: BM528_07660.

[Phenylalanine biosynthesis, chorismate => phenylpyruvate => phenylalanine (module M00024, partly present)]
1) Chorismate <=> Prephenate (R01715, EC 5.4.99.5). Catalysed by chorismate mutase / prephenate dehydratase: BM528_08275; chorismate mutase / prephenate dehydrogenase: tyrA (BM528_08280).
2) Prephenate => Phenylpyruvate. Prephenate <=> Phenylpyruvate + H2O + CO2 (R01373, EC 4.2.1.51). Catalysed by chorismate mutase / prephenate dehydratase: BM528_08275.
3) Phenylpyruvate <=> L-Phenylalanine. L-Phenylalanine + 2-Oxoglutarate <=> Phenylpyruvate + L-Glutamate (R00694, EC 2.6.1.1, 2.6.1.9). Catalysed by aspartate aminotransferase: BM528_05630; histidinol-phosphate aminotransferase: BM528_07190, BM528_15045.

[Tyrosine biosynthesis, chorismate => HPP => tyrosine (module M00025, partly present)]
1) Chorismate <=> Prephenate. Reaction R01715 (BM528_08275, tyrA), as in step 1 of module M00024.
2) Prephenate <=> 3-(4-Hydroxyphenyl)pyruvate. Prephenate + NAD+ <=> 3-(4-Hydroxyphenyl)pyruvate + CO2 + NADH + H+ (R01728, EC 1.3.1.12). Catalysed by chorismate mutase / prephenate dehydrogenase: tyrA.
3) 3-(4-Hydroxyphenyl)pyruvate <=> L-Tyrosine. L-Tyrosine + 2-Oxoglutarate <=> 3-(4-Hydroxyphenyl)pyruvate + L-Glutamate (R00734, EC 2.6.1.1, 2.6.1.9). Catalysed by aspartate aminotransferase: BM528_05630; histidinol-phosphate aminotransferase: BM528_07190, BM528_15045.

[Further reactions]
- L-Arogenate => L-Phenylalanine. L-Arogenate <=> L-Phenylalanine + H2O + CO2 (R00691, EC 4.2.1.51). Catalysed by chorismate mutase / prephenate dehydratase: BM528_08275.
- Indoleglycerol phosphate <=> Indole. Indoleglycerol phosphate <=> Indole + D-Glyceraldehyde 3-phosphate (R02340, EC 4.2.1.20). Catalysed by tryptophan synthase alpha chain: BM528_07665; tryptophan synthase beta chain: BM528_07660.
- Indole => L-Tryptophan. L-Serine + Indole <=> L-Tryptophan + H2O (R00674, EC 4.2.1.20). Catalysed by tryptophan synthase alpha chain: BM528_07665; tryptophan synthase beta chain: BM528_07660.
- L-Phenylalanine => L-Tyrosine. Tetrahydrobiopterin + L-Phenylalanine + Oxygen <=> Dihydrobiopterin + L-Tyrosine + H2O (R01795, EC 1.14.16.1). Catalysed by phenylalanine-4-hydroxylase: BM528_09485.

[Modules complete in this genome]
- Shikimate pathway, phosphoenolpyruvate + erythrose-4P => chorismate (M00022)
- Tryptophan biosynthesis, chorismate => tryptophan (M00023)
